One subsystem of iHsaEC21_CLEAN_with_HMPV_VBOF (MSBIDynamics/HMPV-Host-VBOF), a genome-scale metabolic model of an organism or community that the file does not name: 30 reactions and 22 genes.
The model file names no subsystems; reactions are grouped by the subsystem or pathway that their identifiers have in BiGG, VMH, KEGG or MetaCyc, so a group may be only a fragment of its pathway.

1. 3-amino-isobutyrate transport, mitochondrial
   L-3-Amino-isobutanoate [CCO-MIT-LUM] => (R)-3-amino-2-methylpropanoate [CCO-CYTOSOL]

2. 4-aminobutanoate mitochondrial transport via diffusion
   4-aminobutanoate [CCO-CYTOSOL] <=> 4-Aminobutanoate [CCO-MIT-LUM]

3. acetaldehyde mitochondrial diffusion
   Acetaldehyde [CCO-MIT-LUM] <=> acetaldehyde [CCO-CYTOSOL]

4. acetone mitochondrial transport via proton symport
   H+ [CCO-CYTOSOL] + acetone [CCO-CYTOSOL] <=> Acetone [CCO-MIT-LUM] + H+ [CCO-MIT-LUM]
   Genes: SLC16A1

5. acetate mitochondrial transport via proton symport
   Acetate [CCO-CYTOSOL] + H+ [CCO-CYTOSOL] <=> Acetate [CCO-MIT-LUM] + H+ [CCO-MIT-LUM]

6. S-Adenosyl-L-methionine reversible transport, mitochondrial
   S-Adenosyl-L-homocysteine [CCO-MIT-LUM] + S-Adenosyl-L-methionine [CCO-CYTOSOL] <=> S-Adenosyl-L-methionine [CCO-MIT-LUM] + S-adenosyl-L-homocysteine [CCO-CYTOSOL]
   Genes: SLC25A26 or SLC25A26 or SLC25A26

7. aspartate-glutamate mitochondrial shuttle
   L-Aspartate [CCO-MIT-LUM] + H+ [CCO-CYTOSOL] + glutamate [CCO-CYTOSOL] <=> L-Aspartate [CCO-CYTOSOL] + L-Glutamate [CCO-MIT-LUM] + H+ [CCO-MIT-LUM]
   Genes: SLC25A13 or SLC25A12

8. L-glutamate reversible transport via proton symport, mitochondrial
   H+ [CCO-CYTOSOL] + glutamate [CCO-CYTOSOL] <=> L-Glutamate [CCO-MIT-LUM] + H+ [CCO-MIT-LUM]
   Genes: SLC25A12 or SLC25A13 or SLC25A22 or SLC25A18

9. ADP/ATP transporter, mitochondrial, EC 2.7.4.6
   ADP [CCO-CYTOSOL] + ATP [CCO-MIT-LUM] => ADP [CCO-MIT-LUM] + ATP [CCO-CYTOSOL]
   Genes: SLC25A6 or SLC25A5 or SLC25A4

10. Beta-alanine reversible mitochondrial transport (diffusion)
   beta-alanine [CCO-CYTOSOL] <=> beta-Alanine [CCO-MIT-LUM]

11. (R)-3-Hydroxybutanoate mitochondrial transport via H+ symport
   (R)-3-Hydroxybutanoate [CCO-CYTOSOL] + H+ [CCO-CYTOSOL] <=> (R)-3-Hydroxybutanoate [CCO-MIT-LUM] + H+ [CCO-MIT-LUM]

12. cholesterol intracellular transport
   Cholesterol [CCO-ER] <=> Cholesterol [CCO-MIT-LUM]

13. cholesterol intracellular transport
   cholesterol [CCO-CYTOSOL] <=> Cholesterol [CCO-MIT-LUM]

14. citrulline mitochondrial transport via proton antiport
   L-Citrulline [CCO-MIT-LUM] <=> L-citrulline [CCO-CYTOSOL]
   Genes: SLC25A15 or SLC25A2

15. citrate transport, mitochondrial
   L-Malate [CCO-MIT-LUM] + Citrate [CCO-CYTOSOL] <=> L-Malate [CCO-CYTOSOL] + Citrate [CCO-MIT-LUM]
   Genes: SLC25A1

16. L-glutamine transport via electroneutral transporter
   L-glutamine [CCO-CYTOSOL] => L-Glutamine [CCO-MIT-LUM]

17. hydrogen peroxide mitochondrial transport
   hydrogen peroxide [CCO-CYTOSOL] <=> Hydrogen peroxide [CCO-MIT-LUM]

18. Uncoupling protein
   H+ [CCO-CYTOSOL] => H+ [CCO-MIT-LUM]
   Genes: UCP2 or UCP1 or UCP3 or UCP3 or SLC25A14 or SLC25A27 or SLC25A14

19. leucine mitochondrial transport
   L-leucine [CCO-CYTOSOL] <=> L-Leucine [CCO-MIT-LUM]

20. L-lactate transport via diffusion (cytosol to mitochondria)
   L-Lactate [CCO-CYTOSOL] => L-Lactate [CCO-MIT-LUM]
   Genes: AQP9

21. Octanoyl-CoA transport, diffusion
   Octanoyl-CoA (n-C8:0CoA) [CCO-CYTOSOL] => Octanoyl-CoA (n-C8:0CoA) [CCO-MIT-LUM]

22. phosphatidylcholine flippase
   Phosphatidylcholine (homo sapiens) [CCO-MIT-LUM] + ATP [CCO-CYTOSOL] + H2O [CCO-CYTOSOL] => ADP [CCO-CYTOSOL] + H+ [CCO-CYTOSOL] + Phosphatidylcholine (homo sapiens) [CCO-CYTOSOL] + Phosphate [CCO-CYTOSOL]
   Genes: ATP10A

23. phosphatidylethanolamine flippase
   ATP [CCO-CYTOSOL] + phosphatidylethanolamine (homo sapiens) [CCO-CYTOSOL] + H2O [CCO-CYTOSOL] => phosphatidylethanolamine (homo sapiens) [CCO-MIT-LUM] + ADP [CCO-CYTOSOL] + H+ [CCO-CYTOSOL] + Phosphate [CCO-CYTOSOL]
   Genes: ATP8A1 or ATP10A

24. phosphatidylethanolamine scramblase
   phosphatidylethanolamine (homo sapiens) [CCO-CYTOSOL] <=> phosphatidylethanolamine (homo sapiens) [CCO-MIT-LUM]

25. phosphate transporter, mitochondrial
   H+ [CCO-CYTOSOL] + Phosphate [CCO-CYTOSOL] <=> H+ [CCO-MIT-LUM] + Phosphate [CCO-MIT-LUM]
   Genes: SLC25A3 or SLC25A3 or SLC25A3 or SLC25A3

26. L-proline transport, mitochondrial
   L-proline [CCO-CYTOSOL] <=> L-Proline [CCO-MIT-LUM]

27. phosphatidylserine flippase
   phosphatidylserine (homo sapiens) [CCO-CYTOSOL] + ATP [CCO-CYTOSOL] + H2O [CCO-CYTOSOL] => ADP [CCO-CYTOSOL] + H+ [CCO-CYTOSOL] + Phosphate [CCO-CYTOSOL] + phosphatidylserine (homo sapiens) [CCO-MIT-LUM]
   Genes: ATP8A1 or ATP10A

28. Valine reversible mitochondrial transport
   L-valine [CCO-CYTOSOL] <=> L-Valine [CCO-MIT-LUM]

29. dCDP transport via dUDP antiport
   dUDP [CCO-MIT-LUM] + dCDP [CCO-CYTOSOL] => dCDP [CCO-MIT-LUM] + dUDP [CCO-CYTOSOL]
   Genes: SLC25A19

30. dUTP transport via dCDP antiport
   dUTP [CCO-CYTOSOL] + dCDP [CCO-MIT-LUM] => dUTP [CCO-MIT-LUM] + dCDP [CCO-CYTOSOL]
   Genes: SLC25A19

Subsystem: Transport, Mitochondrial